KG3 (YunliEricHsieh/IMIC): Glycerophospholipid metabolism
Organism: an organism or community that the file does not name
47 reactions and 12 genes.
The model file names no subsystems; reactions are grouped by the subsystem or pathway that their identifiers have in BiGG, VMH, KEGG or MetaCyc, so a group may be only a fragment of its pathway.

- H+ + Myristoyl-ACP + 1-tetradecanoyl-sn-glycerol 3-phosphate → ACP + 1,2-ditetradecanoyl-sn-glycerol 3-phosphate in the cytosol. 1-tetradecanoyl-sn-glycerol 3-phosphate O-acyltransferase (n-C14:0) (EC 2.3.1.51), encoded by gene-HLX45_03545.
- CTP + 1,2-ditetradecanoyl-sn-glycerol 3-phosphate → PPi + H+ + CDP-1,2-ditetradecanoylglycerol in the cytosol. CDP-diacylglycerol synthetase (n-C14:0) (EC 2.7.7.41), encoded by gene-HLX45_08380.
- L-Serine + CDP-1,2-ditetradecanoylglycerol → CMP + 2 H+ + phosphatidylserine ditetradecanoyl in the cytosol. Phosphatidylserine syntase (n-C14:0) (EC 2.7.8.8), encoded by gene-HLX45_09185.
- 2 H+ + phosphatidylserine ditetradecanoyl → CO2 + phosphatidylethanolamine ditetradecanoyl in the cytosol. Phosphatidylserine decarboxylase (n-C14:0) (EC 4.1.1.65), encoded by gene-HLX45_09190.
- Glycerol-3-phosphate + CDP-1,2-ditetradecanoylglycerol ⇌ CMP + Phosphatidylglycerophosphate ditetradecanoyl in the cytosol. Phosphatidylglycerol synthase (n-C14:0) (EC 2.7.8.5), encoded by gene-HLX45_05170.
- ATP + 1,2-Diacyl-sn-glycerol ditetradec-7-enoyl → ADP + 1,2-ditetradec-7-enoyl-sn-glycerol 3-phosphate in the cytosol. diacylglycerol kinase (n-C14:1) (EC 2.7.1.107), encoded by gene-HLX45_15325 and gene-HLX45_03095.
- CTP + 1,2-ditetradec-7-enoyl-sn-glycerol 3-phosphate → PPi + H+ + CDP-1,2-ditetradec-7-enoylglycerol in the cytosol. CDP-diacylglycerol synthetase (n-C14:1) (EC 2.7.7.41), encoded by gene-HLX45_08380.
- Glycerol-3-phosphate + CDP-1,2-ditetradec-7-enoylglycerol ⇌ CMP + Phosphatidylglycerophosphate ditetradec-7-enoyl in the cytosol. Phosphatidylglycerol synthase (n-C14:1) (EC 2.7.8.5), encoded by gene-HLX45_05170.
- L-Serine + CDP-1,2-ditetradec-7-enoylglycerol → CMP + 2 H+ + phosphatidylserine ditetradec-7-enoyl in the cytosol. Phosphatidylserine syntase (n-C14:1) (EC 2.7.8.8), encoded by gene-HLX45_09185.
- 2 H+ + phosphatidylserine ditetradec-7-enoyl → CO2 + phosphatidylethanolamine ditetradec-7-enoyl in the cytosol. Phosphatidylserine decarboxylase (n-C14:1) (EC 4.1.1.65), encoded by gene-HLX45_09190.
- H2O + Glycerophosphoglycerol → H+ + Glycerol-3-phosphate + Glycerol in the cytosol. Glycerophosphodiester phosphodiesterase (Glycerophosphoglycerol) (EC 3.1.4.46), encoded by gene-HLX45_03290 and gene-HLX45_10240.
- NADP + Glycerol-3-phosphate ⇌ NADPH + H+ + Glycerone-phosphate in the cytosol. sn-Glycerol-3-phosphate:NADP+ 2-oxidoreductase (EC 1.1.1.94), encoded by gene-HLX45_02760.
- NAD + Glycerol-3-phosphate ⇌ NADH + H+ + Glycerone-phosphate in the cytosol. sn-Glycerol-3-phosphate:NAD+ 2-oxidoreductase (EC 1.1.1.8, 1.1.1.94), encoded by gene-HLX45_02760.
- FAD + H+ + Glycerol-3-phosphate ⇌ Glycerone-phosphate + FADH2 in the cytosol. sn-Glycerol-3-phosphate:(acceptor) 2-oxidoreductase (EC 1.1.5.3, 1.1.99.5), encoded by gene-HLX45_11295.
- Glycerol-3-phosphate + CDP-1,2-dihexadecanoylglycerol ⇌ CMP + Phosphatidylglycerophosphate dihexadecanoyl in the cytosol. Phosphatidylglycerol synthase (n-C16:0) (EC 2.7.8.5), encoded by gene-HLX45_05170.
- Glycerol-3-phosphate + CDP-1,2-dioctadec-11-enoylglycerol ⇌ CMP + Phosphatidylglycerophosphate dioctadec-11-enoyl in the cytosol. Phosphatidylglycerol synthase (n-C18:1) (EC 2.7.8.5), encoded by gene-HLX45_05170.
- Glycerol-3-phosphate + Dodecanoyl-ACP → ACP + 1-dodecanoyl-sn-glycerol 3-phosphate in the cytosol. glycerol-3-phosphate acyltransferase (C12:0) (EC 2.3.1.15), encoded by gene-HLX45_04930.
- Glycerol-3-phosphate + CDP-1,2-dioctadecanoylglycerol ⇌ CMP + Phosphatidylglycerophosphate dioctadecanoyl in the cytosol. Phosphatidylglycerol synthase (n-C18:0) (EC 2.7.8.5), encoded by gene-HLX45_05170.
- H2O + Glycerophosphoserine ⇌ L-Serine + H+ + Glycerol-3-phosphate in the cytosol. Glycerophosphodiester phosphodiesterase (Glycerophosphoserine) (EC 3.1.4.46), encoded by gene-HLX45_03290 and gene-HLX45_10240.
- L-Serine + CDP-1,2-dihexadec-9-enoylglycerol → CMP + 2 H+ + phosphatidylserine dihexadec-9-enoyl in the cytosol. Phosphatidylserine syntase (n-C16:1) (EC 2.7.8.8), encoded by gene-HLX45_09185.
- 2 H+ + phosphatidylserine dihexadec-9-enoyl → CO2 + phosphatidylethanolamine dihexadec-9enoyl in the cytosol. Phosphatidylserine decarboxylase (n-C16:1) (EC 4.1.1.65), encoded by gene-HLX45_09190.
- L-Serine + CDP-1,2-dioctadecanoylglycerol → CMP + 2 H+ + phosphatidylserine dioctadecanoyl in the cytosol. Phosphatidylserine syntase (n-C18:0) (EC 2.7.8.8), encoded by gene-HLX45_09185.
- 2 H+ + phosphatidylserine dioctadecanoyl → CO2 + phosphatidylethanolamine dioctadecanoyl in the cytosol. Phosphatidylserine decarboxylase (n-C18:0) (EC 4.1.1.65), encoded by gene-HLX45_09190.
- L-Serine + CDP-1,2-didodecanoylglycerol → CMP + 2 H+ + phosphatidylserine didodecanoyl in the cytosol. Phosphatidylserine syntase (n-C12:0) (EC 2.7.8.8), encoded by gene-HLX45_09185.
- 2 H+ + phosphatidylserine didodecanoyl → CO2 + phosphatidylethanolamine didodecanoyl in the cytosol. Phosphatidylserine decarboxylase (n-C12:0) (EC 4.1.1.65), encoded by gene-HLX45_09190.
- L-Serine + CDP-1,2-dioctadec-11-enoylglycerol → CMP + 2 H+ + phosphatidylserine dioctadec-11-enoyl in the cytosol. Phosphatidylserine syntase (n-C18:1) (EC 2.7.8.8), encoded by gene-HLX45_09185.
- 2 H+ + phosphatidylserine dioctadec-11-enoyl → CO2 + phosphatidylethanolamine dioctadec-11-enoyl in the cytosol. Phosphatidylserine decarboxylase (n-C18:1) (EC 4.1.1.65), encoded by gene-HLX45_09190.
- L-Serine + CDP-1,2-dihexadecanoylglycerol → CMP + 2 H+ + phosphatidylserine dihexadecanoyl in the cytosol. Phosphatidylserine syntase (n-C16:0) (EC 2.7.8.8), encoded by gene-HLX45_09185.
- 2 H+ + phosphatidylserine dihexadecanoyl → CO2 + phosphatidylethanolamine dihexadecanoyl in the cytosol. Phosphatidylserine decarboxylase (n-C16:0) (EC 4.1.1.65), encoded by gene-HLX45_09190.
- 2 H+ + Glycerol-3-phosphate + Tetradecenoyl-ACP → ACP + 1-tetradec-7-enoyl-sn-glycerol 3-phosphate in the cytosol. glycerol-3-phosphate acyltransferase (C14:1) (EC 2.3.1.15), encoded by gene-HLX45_04930.
- 2 H+ + Glycerol-3-phosphate + Palmitoyl-ACP → ACP + 1-hexadecanoyl-sn-glycerol 3-phosphate in the cytosol. glycerol-3-phosphate acyltransferase (C16:0) (EC 2.3.1.15), encoded by gene-HLX45_04930.
- Glycerol-3-phosphate + CDP-1,2-didodecanoylglycerol ⇌ CMP + Phosphatidylglycerophosphate didodecanoyl in the cytosol. Phosphatidylglycerol synthase (n-C12:0) (EC 2.7.8.5), encoded by gene-HLX45_05170.
- Glycerol-3-phosphate + CDP-1,2-dihexadec-9-enoylglycerol ⇌ CMP + Phosphatidylglycerophosphate dihexadec-9-enoyl in the cytosol. Phosphatidylglycerol synthase (n-C16:1) (EC 2.7.8.5), encoded by gene-HLX45_05170.
- H2O + Glycerophosphocholine → H+ + Glycerol-3-phosphate + Choline in the cytosol. sn-Glycero-3-phosphocholine glycerophosphohydrolase (EC 3.1.4.2, 3.1.4.46), encoded by gene-HLX45_03290 and gene-HLX45_10240.
- ATP + 1,2-Diacyl-sn-glycerol dioctadec-11-enoyl ⇌ ADP + 1,2-dioctadec-11-enoyl-sn-glycerol 3-phosphate in the cytosol. diacylglycerol kinase (n-C18:1) (EC 2.7.1.107), encoded by gene-HLX45_15325 and gene-HLX45_03095.
- CTP + 1,2-dioctadec-11-enoyl-sn-glycerol 3-phosphate → PPi + H+ + CDP-1,2-dioctadec-11-enoylglycerol in the cytosol. CDP-diacylglycerol synthetase (n-C18:1) (EC 2.7.7.41), encoded by gene-HLX45_08380.
- ATP + 1,2-Diacyl-sn-glycerol dihexadecanoyl → ADP + 1,2-dihexadecanoyl-sn-glycerol 3-phosphate in the cytosol. diacylglycerol kinase (n-C16:0) (EC 2.7.1.107), encoded by gene-HLX45_15325 and gene-HLX45_03095.
- CTP + 1,2-dihexadecanoyl-sn-glycerol 3-phosphate → PPi + H+ + CDP-1,2-dihexadecanoylglycerol in the cytosol. CDP-diacylglycerol synthetase (n-C16:0) (EC 2.7.7.41), encoded by gene-HLX45_08380.
- ATP + 1,2-Diacyl-sn-glycerol dioctadecanoyl → ADP + 1,2-dioctadecanoyl-sn-glycerol 3-phosphate in the cytosol. diacylglycerol kinase (n-C18:0) (EC 2.7.1.107), encoded by gene-HLX45_15325 and gene-HLX45_03095.
- CTP + 1,2-dioctadecanoyl-sn-glycerol 3-phosphate → PPi + H+ + CDP-1,2-dioctadecanoylglycerol in the cytosol. CDP-diacylglycerol synthetase (n-C18:0) (EC 2.7.7.41), encoded by gene-HLX45_08380.
- H+ + Octadecenoyl-ACP + 1-octadec-11-enoyl-sn-glycerol 3-phosphate → ACP + 1,2-dioctadec-11-enoyl-sn-glycerol 3-phosphate in the cytosol. 1-octadec-7-enoyl-sn-glycerol 3-phosphate O-acyltransferase (n-C18:1) (EC 2.3.1.51), encoded by gene-HLX45_03545.
- H2O + Glycerophosphoethanolamine → H+ + Glycerol-3-phosphate + Aminoethanol in the cytosol. sn-Glycero-3-phosphoethanolamine glycerophosphohydrolase (EC 3.1.4.2, 3.1.4.46), encoded by gene-HLX45_03290 and gene-HLX45_10240.
- ATP + 1,2-Diacyl-sn-glycerol didodecanoyl → ADP + 1,2-didodecanoyl-sn-glycerol 3-phosphate in the cytosol. diacylglycerol kinase (n-C12:0) (EC 2.7.1.107), encoded by gene-HLX45_15325 and gene-HLX45_03095.
- CTP + 1,2-didodecanoyl-sn-glycerol 3-phosphate → PPi + H+ + CDP-1,2-didodecanoylglycerol in the cytosol. CDP-diacylglycerol synthetase (n-C12:0) (EC 2.7.7.41), encoded by gene-HLX45_08380.
- ATP + 1,2-Diacyl-sn-glycerol ditetradecanoyl → ADP + 1,2-ditetradecanoyl-sn-glycerol 3-phosphate in the cytosol. diacylglycerol kinase (n-C14:0) (EC 2.7.1.107), encoded by gene-HLX45_15325 and gene-HLX45_03095.
- ATP + 1,2-Diacyl-sn-glycerol dihexadec-9-enoyl → ADP + 1,2-dihexadec-9-enoyl-sn-glycerol 3-phosphate in the cytosol. diacylglycerol kinase (n-C16:1) (EC 2.7.1.107), encoded by gene-HLX45_15325 and gene-HLX45_03095.
- CTP + 1,2-dihexadec-9-enoyl-sn-glycerol 3-phosphate → PPi + H+ + CDP-1,2-dihexadec-9-enoylglycerol in the cytosol. CDP-diacylglycerol synthetase (n-C16:1) (EC 2.7.7.41), encoded by gene-HLX45_08380.

Genes: gene-HLX45_02760, gene-HLX45_11295, gene-HLX45_03545, gene-HLX45_15325, gene-HLX45_03095, gene-HLX45_08380, gene-HLX45_09185, gene-HLX45_03290, gene-HLX45_10240, gene-HLX45_09190, gene-HLX45_05170, gene-HLX45_04930